alpha-Linolenic acid metabolism - Escherichia coli K-12 C3026
KEGG pathway ecoc00592
Organism: Escherichia coli K-12 C3026 (Prokaryotes > Bacteria > Enterobacteria > Escherichia)
The steps and any description are KEGG's general ones. This genome's genes are matched to them by orthology.
Class: Metabolism > Lipid metabolism

## Reactions
  3-Oxo-OPC8-CoA => OPC6-CoA. OPC6-CoA + Acetyl-CoA <=> CoA + 3-Oxo-OPC8-CoA (R07891, EC 2.3.1.16). Catalysed by acetyl-CoA acyltransferase: fadI (C3026_13035), fadA (C3026_20790).
  3-Oxo-OPC6-CoA => OPC4-CoA. OPC4-CoA + Acetyl-CoA <=> CoA + 3-Oxo-OPC6-CoA (R07895, EC 2.3.1.16). Catalysed by acetyl-CoA acyltransferase: fadI, fadA.
  3-Oxo-OPC4-CoA => (+)-7-Isojasmonic acid CoA. (+)-7-Isojasmonic acid CoA + Acetyl-CoA <=> CoA + 3-Oxo-OPC4-CoA (R07899, EC 2.3.1.16). Catalysed by acetyl-CoA acyltransferase: fadI, fadA.
  Phosphatidylcholine => (9Z,12Z,15Z)-Octadecatrienoic acid. Phosphatidylcholine + H2O <=> 1-Acyl-sn-glycero-3-phosphocholine + (9Z,12Z,15Z)-Octadecatrienoic acid (R07859, EC 3.1.1.4). Catalysed by phospholipase A1/A2: C3026_20680.
  Phosphatidylcholine => (9Z,12Z,15Z)-Octadecatrienoic acid. Phosphatidylcholine + H2O <=> 2-Acyl-sn-glycero-3-phosphocholine + (9Z,12Z,15Z)-Octadecatrienoic acid (R07860, EC 3.1.1.32). Catalysed by phospholipase A1/A2: C3026_20680.
